SRR9219934.asm1 (Gibbons-Lab/2021_microbiome_course_data): Murein Biosynthesis
Organism: an organism or community that the file does not name
15 reactions and 19 genes.
The model file names no subsystems; reactions are grouped by the subsystem or pathway that their identifiers have in BiGG, VMH, KEGG or MetaCyc, so a group may be only a fragment of its pathway.

1. Murein polymerizing transglycosylase (MPTG)
   2 Undecaprenyl-diphospho-N-acetylmuramoyl-(N-acetylglucosamine)-L-ala-D-glu-meso-2,6-diaminopimeloyl-D-ala-D-ala [cytosol] => 2 H+ [cytosol] + Two linked disacharide pentapeptide murein units (uncrosslinked, middle of chain) [periplasm] + 2 Undecaprenyl diphosphate [cytosol]
   Genes: k141_1_71 or k141_39_161 or k141_40_115 or k141_40_52 or (k141_183_17 and k141_1_71) or (k141_183_17 and k141_39_161) or (k141_183_17 and k141_40_52) or (k141_136_191 and k141_183_17 and k141_40_110) or (k141_183_17 and k141_1_71 and k141_40_110) or (k141_183_17 and k141_39_161 and k141_40_110) or (k141_183_17 and k141_40_110 and k141_40_52)

2. Murein crosslinking transpeptidase 1A:(A2pm->D-ala) (periplasm) (MCTP1App)
   Two linked disacharide pentapeptide murein units (uncrosslinked, middle of chain) => D-Alanine + Two disacharide linked murein units, pentapeptide crosslinked tetrapeptide (A2pm->D-ala) (middle of chain)  (periplasm)
   Genes: k141_31_155 or k141_39_161 or k141_40_115 or k141_40_52 or (k141_31_155 and k141_39_161 and k141_40_115) or (k141_31_155 and k141_40_115 and k141_40_52)

3. Murein D,D-carboxypeptidase (murein5px4p) (periplasm) (MDDCP1pp), EC 3.4.16.4
   H2O + Two disacharide linked murein units, pentapeptide crosslinked tetrapeptide (A2pm->D-ala) (middle of chain) => D-Alanine + Two disacharide linked murein units, tetrapeptide corsslinked tetrapeptide (A2pm->D-ala) (middle of chain)  (periplasm)
   Genes: k141_136_165 or k141_170_70 or k141_176_40 or k141_206_119 or k141_31_158 or k141_61_9

4. Murein L,D-carboxypeptidase (murein5px4p) (periplasm) (MLDCP1App), EC 3.4.17.13
   H2O + Two disacharide linked murein units, pentapeptide crosslinked tetrapeptide (A2pm->D-ala) (middle of chain) => D-Alanyl-D-alanine + Two disacharide linked murein units, tripeptide crosslinked tetrapeptide (A2pm->D-ala) (middle of chain)  (periplasm)
   Genes: k141_169_382 or k141_169_67 or k141_176_127 or k141_176_15 or k141_62_18

5. Murein crosslinking transpeptidase 1B:(A2pm->A2pm) (periplasm) (MCTP1Bpp)
   Two linked disacharide pentapeptide murein units (uncrosslinked, middle of chain) => D-Alanyl-D-alanine + Two disacharide linked murein units, pentapeptide corsslinked tripeptide (A2pm->A2pm) (middle of chain)  (periplasm)
   Genes: k141_169_67 or k141_176_127 or k141_31_155 or k141_39_161 or k141_40_52

6. Murein L,D-carboxypeptidase (murein5px3p) (periplasm) (MLDCP3App), EC 3.4.17.13
   H2O + Two disacharide linked murein units, pentapeptide corsslinked tripeptide (A2pm->A2pm) (middle of chain) => D-Alanyl-D-alanine + Two disacharide linked murein units, tripeptide crosslinked tripeptide (A2pm->A2pm) (middle of chain)  (periplasm)
   Genes: k141_169_382 or k141_169_67 or k141_176_127 or k141_176_15 or k141_62_18

7. Murein D,D-carboxypeptidase (murein5p5p) (periplasm) (MDDCP3pp), EC 3.4.16.4
   H2O + Two linked disacharide pentapeptide murein units (uncrosslinked, middle of chain) => D-Alanine + Two linked disacharide pentapeptide and tetrapeptide murein units (uncrosslinked, middle of chain)  (periplasm)
   Genes: k141_136_165 or k141_170_70 or k141_176_40 or k141_206_119 or k141_31_158 or k141_61_9

8. Murein D,D-carboxypeptidase (murein5p4p) (periplasm) (MDDCP4pp), EC 3.4.16.4
   H2O + Two linked disacharide pentapeptide and tetrapeptide murein units (uncrosslinked, middle of chain) => D-Alanine + Two linked disacharide tetrapeptide murein units (uncrosslinked, middle of chain)  (periplasm)
   Genes: k141_136_165 or k141_170_70 or k141_176_40 or k141_206_119 or k141_31_158 or k141_61_9

9. Murein L,D-carboxypeptidase (murein4p4p) (periplasm) (MLDCP1Bpp), EC 3.4.17.13
   H2O + Two linked disacharide tetrapeptide murein units (uncrosslinked, middle of chain) => D-Alanine + Two linked disacharide tetrapeptide and tripeptide murein units (uncrosslinked, middle of chain)  (periplasm)
   Genes: k141_169_382 or k141_169_67 or k141_176_127 or k141_176_15 or k141_62_18

10. Murein L,D-carboxypeptidase (murein4p3p) (periplasm) (MLDCP2Bpp), EC 3.4.17.13
   H2O + Two linked disacharide tetrapeptide and tripeptide murein units (uncrosslinked, middle of chain) => D-Alanine + Two linked disacharide tripeptide murein units (uncrosslinked, middle of chain)  (periplasm)
   Genes: k141_169_382 or k141_169_67 or k141_176_127 or k141_176_15 or k141_62_18

11. Murein L,D-carboxypeptidase (murein5p5p) (periplasm) (MLDCP2App), EC 3.4.17.13
   H2O + Two linked disacharide pentapeptide murein units (uncrosslinked, middle of chain) => D-Alanyl-D-alanine + Two linked disacharide pentapeptide and tripeptide murein units (uncrosslinked, middle of chain)  (periplasm)
   Genes: k141_169_382 or k141_169_67 or k141_176_127 or k141_176_15 or k141_62_18

12. Murein D,D-carboxypeptidase (murein5p3p) (periplasm) (MDDCP5pp), EC 3.4.16.4
   H2O + Two linked disacharide pentapeptide and tripeptide murein units (uncrosslinked, middle of chain) => D-Alanine + Two linked disacharide tetrapeptide and tripeptide murein units (uncrosslinked, middle of chain)  (periplasm)
   Genes: k141_136_165 or k141_170_70 or k141_176_40 or k141_206_119 or k141_31_158 or k141_61_9

13. Murein polymerizing transglycosylase 2 (three linked units) (MPTG2)
   Two linked disacharide pentapeptide murein units (uncrosslinked, middle of chain) [periplasm] + Undecaprenyl-diphospho-N-acetylmuramoyl-(N-acetylglucosamine)-L-ala-D-glu-meso-2,6-diaminopimeloyl-D-ala-D-ala [cytosol] => H+ [cytosol] + Three linked disacharide pentapeptide murein units (uncrosslinked, middle of chain) [periplasm] + Undecaprenyl diphosphate [cytosol]
   Genes: k141_1_71 or k141_39_161 or k141_40_52 or (k141_183_17 and k141_1_71) or (k141_183_17 and k141_39_161) or (k141_183_17 and k141_40_52) or (k141_136_191 and k141_183_17 and k141_40_110) or (k141_183_17 and k141_1_71 and k141_40_110) or (k141_183_17 and k141_39_161 and k141_40_110) or (k141_183_17 and k141_40_110 and k141_40_52)

14. Murein crosslinking transpeptidase 1A:(A2pm->D-ala) (periplasm) (MCTP2App)
   Three linked disacharide pentapeptide murein units (uncrosslinked, middle of chain) => 2 D-Alanine + Three disacharide linked murein units (pentapeptide crosslinked tetrapeptide (A2pm->D-ala) tetrapeptide corsslinked tetrapeptide (A2pm->D-ala)) (middle of chain)  (periplasm)
   Genes: k141_31_155 or k141_39_161 or k141_40_115 or k141_40_52 or (k141_31_155 and k141_39_161 and k141_40_115) or (k141_31_155 and k141_40_115 and k141_40_52)

15. Murein D,D-carboxypeptidase (murein5px4px4p) (periplasm) (MDDCP2pp), EC 3.4.16.4
   H2O + Three disacharide linked murein units (pentapeptide crosslinked tetrapeptide (A2pm->D-ala) tetrapeptide corsslinked tetrapeptide (A2pm->D-ala)) (middle of chain) => D-Alanine + Three disacharide linked murein units (tetrapeptide crosslinked tetrapeptide (A2pm->D-ala) & tetrapeptide corsslinked tetrapeptide (A2pm->D-ala)) (middle of chain)  (periplasm)
   Genes: k141_136_165 or k141_170_70 or k141_176_40 or k141_206_119 or k141_31_158 or k141_61_9

Genes: k141_31_155, k141_39_161, k141_40_115, k141_40_52, k141_169_67, k141_176_127, k141_136_165, k141_170_70, k141_176_40, k141_206_119, k141_31_158, k141_61_9, k141_169_382, k141_176_15, k141_62_18, k141_1_71, k141_183_17, k141_136_191, k141_40_110